One subsystem of AGORA2 Streptococcus pneumoniae GA41277, a genome-scale metabolic model of Streptococcus pneumoniae GA41277, version 2.01: 30 reactions and 28 genes.

1. 6-phospho-beta-glucosidase, EC 3.2.1.86
   H2O + Salicin 6-phosphate => 2-(Hydroxymethyl)phenol + D-Glucose 6-phosphate  (cytosol)
   Genes: SPAR67_RS07145 or SPAR67_RS06465

2. alpha-D-Glucose 6-phosphate ketol-isomerase, EC 5.3.1.9
   D-Glucose 6-phosphate <=> beta-D-glucose 6-phosphate  (cytosol)
   Genes: SPAR67_RS13910

3. beta-D-Glucose 6-phosphate ketol-isomerase, EC 5.3.1.9
   beta-D-glucose 6-phosphate <=> D-Fructose 6-phosphate  (cytosol)
   Genes: SPAR67_RS13910

4. Phosphofructokinase, EC 2.7.1.11
   ATP + D-Fructose 6-phosphate => ADP + D-Fructose 1,6-bisphosphate + H+  (cytosol)
   Genes: 760808.3.868_22.peg

5. Fructose-Bisphosphate Aldolase, EC 4.1.2.13
   D-Fructose 1,6-bisphosphate <=> Dihydroxyacetone phosphate + Glyceraldehyde 3-phosphate  (cytosol)
   Genes: 760808.3.575_5.peg

6. Triose-Phosphate Isomerase, EC 5.3.1.1
   Dihydroxyacetone phosphate <=> Glyceraldehyde 3-phosphate  (cytosol)
   Genes: 760808.3.1579_45.peg

7. glyceraldehyde-3-phosphate dehydrogenase (NADP+) irreversible
   Glyceraldehyde 3-phosphate + H2O + NADP+ => 3-Phospho-D-glycerate + 2 H+ + NADPH  (cytosol)
   Genes: SPAR67_RS09025

8. Phosphoglycerate Kinase, EC 2.7.2.3
   3-Phospho-D-glycerate + ATP <=> 3-Phospho-D-glyceroyl phosphate + ADP  (cytosol)
   Genes: 760808.3.478_30.peg

9. Glyceraldehyde-3-Phosphate Dehydrogenase, EC 1.2.1.12, 1.2.1.59
   Glyceraldehyde 3-phosphate + NAD+ + phosphate <=> 3-Phospho-D-glyceroyl phosphate + H+ + NADH  (cytosol)
   Genes: 760808.3.2034_11.peg

10. D-Glyceraldehyde-3-phosphate:NADP+ oxidoreductase(phosphorylating), EC 1.2.1.13, 1.2.1.59
   Glyceraldehyde 3-phosphate + NADP+ + phosphate <=> 3-Phospho-D-glyceroyl phosphate + H+ + NADPH  (cytosol)
   Genes: 760808.3.1103_12.peg

11. Phosphoglycerate Mutase, EC 5.4.2.1, 5.4.2.11, 5.4.2.12
   D-Glycerate 2-phosphate <=> 3-Phospho-D-glycerate  (cytosol)
   Genes: 760808.3.1647_33.peg

12. Glucose-6-Phosphate Isomerase, EC 5.3.1.9
   D-Glucose 6-phosphate <=> D-Fructose 6-phosphate  (cytosol)
   Genes: 760808.3.2098_27.peg

13. Phosphoglucomutase, EC 5.4.2.2, 5.4.2.5, 5.4.2.8
   D-Glucose 1-phosphate <=> D-Glucose 6-phosphate  (cytosol)
   Genes: SPAR67_RS10575

14. Salicin 6 phosphate glucohydrolase, EC 3.2.1.86
   H2O + Salicin 6-phosphate => 2-(Hydroxymethyl)phenol + beta-D-glucose 6-phosphate  (cytosol)
   Genes: SPAR67_RS06465 or SPAR67_RS07145

15. Arbutin 6-phosphate glucohydrolase, EC 3.2.1.86
   Arbutin 6-phosphate + H2O => D-Glucose 6-phosphate + Hydroquinone  (cytosol)
   Genes: SPAR67_RS06465 or SPAR67_RS07145

16. Arbutin 6-phosphate glucohydrolase, EC 3.2.1.86
   Arbutin 6-phosphate + H2O => beta-D-glucose 6-phosphate + Hydroquinone  (cytosol)
   Genes: SPAR67_RS06465 or SPAR67_RS07145

17. Acetyl Coenzyme A Synthetase, EC 6.2.1.1
   Acetate + ATP + CoA => Acetyl-CoA + AMP + Diphosphate  (cytosol)

18. pyruvate dehydrogenase (dihydrolipoamide) reversible, EC 2.3.1.12
   S-Acetyldihydrolipoamide + CoA <=> Acetyl-CoA + dihydrolipoamide  (cytosol)
   Genes: SPAR67_RS09145

19. pyruvate dehydrogenase (dihydrolipoamide dehydrogenase), EC 1.8.1.4
   dihydrolipoamide + NAD+ => H+ + lipoamide + NADH  (cytosol)
   Genes: SPAR67_RS09140 or SPAR67_RS11280

20. alcohol dehydrogenase (ethanol), EC 1.1.1.1, 1.1.1.71
   Ethanol + NAD+ <=> Acetaldehyde + H+ + NADH  (cytosol)
   Genes: SPAR67_RS05310 or SPAR67_RS12600

21. 6-phospho-beta-glucosidase, EC 3.2.1.86
   6-Phospho-beta-D-glucosyl-(1,4)-D-glucose + H2O => D-Glucose 6-phosphate + D-glucose  (cytosol)
   Genes: SPAR67_RS07145 or SPAR67_RS06465

22. aldose 1-epimerase (glucose), reversible, EC 5.1.3.3
   beta D-glucose <=> D-glucose  (cytosol)
   Genes: SPAR67_RS04325

23. Hexokinase (D-Glucose:ATP), EC 2.7.1.1, 2.7.1.2
   ATP + D-glucose => ADP + D-Glucose 6-phosphate + H+  (cytosol)
   Genes: SPAR67_RS06850

24. Enolase, EC 4.2.1.11
   D-Glycerate 2-phosphate <=> H2O + Phosphoenolpyruvate  (cytosol)
   Genes: 760808.3.1112_3.peg

25. Pyruvate Kinase, EC 2.7.1.40
   ADP + H+ + Phosphoenolpyruvate => ATP + Pyruvate  (cytosol)
   Genes: 760808.3.869_36.peg

26. L-Lactate Dehydrogenase, EC 1.1.1.27
   L-lactate + NAD+ <=> H+ + NADH + Pyruvate  (cytosol)
   Genes: SPAR67_RS09380

27. fructose-1-phosphate kinase, EC 2.7.1.56
   ATP + D-Fructose 1-phosphate => ADP + D-Fructose 1,6-bisphosphate + H+  (cytosol)
   Genes: SPAR67_RS07840 and SPAR67_RS09260

28. glucose-1-phosphate adenylyltransferase, EC 2.7.7.27
   ATP + D-Glucose 1-phosphate + H+ => ADP alpha-D-glucoside(2-) + Diphosphate  (cytosol)
   Genes: SPAR67_RS09040 and SPAR67_RS09035

29. ATPD-glucose 6-phosphotransferase, EC 2.7.1.1
   ATP + beta D-glucose => ADP + beta-D-glucose 6-phosphate + H+  (cytosol)
   Genes: SPAR67_RS06850

30. Phosphofructokinase, EC 2.7.1.11
   ATP + D-Tagatose 6-phosphate => ADP + H+ + D-Tagatose 1,6-biphosphate  (cytosol)
   Genes: (SPAR67_RS09260 and SPAR67_RS07840) or SPAR67_RS07925

Genes: SPAR67_RS07145, SPAR67_RS06465, SPAR67_RS05310, SPAR67_RS12600, SPAR67_RS09025, 760808.3.1112_3.peg, 760808.3.575_5.peg, SPAR67_RS07840, SPAR67_RS09260, SPAR67_RS13910, SPAR67_RS04325, 760808.3.2034_11.peg, 760808.3.1103_12.peg, SPAR67_RS09040, SPAR67_RS09035, SPAR67_RS06850, SPAR67_RS09380, SPAR67_RS09145, SPAR67_RS09140, SPAR67_RS11280, 760808.3.868_22.peg, SPAR67_RS07925, 760808.3.2098_27.peg, 760808.3.478_30.peg, 760808.3.1647_33.peg, SPAR67_RS10575, 760808.3.869_36.peg, 760808.3.1579_45.peg

Subsystem: Glycolysis/gluconeogenesis